AGORA2 Bacteroides xylanolyticus DSM 3808: CoA synthesis
Organism: Bacteroides xylanolyticus DSM 3808
8 reactions and 9 genes.

- apoprotein + CoA → acyl carrier protein + H+ + adenosine 3,5-bismonophosphate(4-) in the cytosol. acyl-carrier protein synthase (EC 2.7.8.7), no gene assigned.
- 2-Dehydropantoate + H+ + NADPH ⇌ NADP+ + (R)-Pantoate in the cytosol. 2 dehydropantoate 2 reductase (EC 1.1.1.169), encoded by BXY41_RS14635 or (BXY41_RS04995 or BXY41_RS14925 or BXY41_RS00900).
- ATP + (R)-Pantothenate → D-4-Phosphopantothenate + ADP + H+ in the cytosol. Pantothenate Kinase (EC 2.7.1.33), encoded by BXY41_RS23835 or BXY41_RS24645.
- D-4-Phosphopantothenate + ATP + L-cysteine → N-((R)-4-Phosphopantothenoyl)-L-cysteine + AMP + H+ + Diphosphate in the cytosol. Phosphopantothenate-Cysteine Ligase (EC 6.3.2.-, 6.3.2.5), encoded by BXY41_RS23830.
- N-((R)-4-Phosphopantothenoyl)-L-cysteine + H+ → CO2 + Pantetheine 4-phosphate in the cytosol. Phosphopantothenoylcysteine Decarboxylase (EC 4.1.1.36), encoded by BXY41_RS23830 and BXY41_RS23830.
- ATP + H+ + Pantetheine 4-phosphate → Dephospho-CoA + Diphosphate in the cytosol. Phosphopantetheine Adenylyltransferase (Ec 2.7.7.3), encoded by BXY41_RS07425.
- ATP + Dephospho-CoA → ADP + CoA + H+ in the cytosol. Dephospho Coenzyme A Kinase (EC 2.7.1.24), encoded by BXY41_RS07140.
- D-4-Phosphopantothenate + CTP + L-cysteine → N-((R)-4-Phosphopantothenoyl)-L-cysteine + CMP + H+ + Diphosphate in the cytosol. (R)-4-Phosphopantothenate:L-Cysteine Ligase Ec:6.3.2.5, encoded by BXY41_RS23830.